One subsystem of 2676753.3 (emmamglass/bacterialvaginosis_interactions), a genome-scale metabolic model of Bifidobacteriaceae bacterium NR043: 3 reactions and 4 genes.
The model file names no subsystems; reactions are grouped by the subsystem or pathway that their identifiers have in BiGG, VMH, KEGG or MetaCyc, so a group may be only a fragment of its pathway.
Identifiers like gva:HMPREF0424_0584 are KEGG genes, often of other species, which seem to stand in for this genome's matching genes.

1. Malate Dehydrogenase (Nad), EC 1.1.1.299, 1.1.1.37
   L-Malate + NAD <-> NADH + Oxaloacetate + H+  (cytosol)
   Genes: gva:HMPREF0424_0584

2. Complex_II, EC 1.3.5.1
   Succinate + Q <-> QH2 + Fumarate  (cytosol)
   Genes: gva:HMPREF0424_0636 or gva:HMPREF0424_0867

3. Fumarate Hydratase, EC 4.2.1.2
   L-Malate <-> H2O + Fumarate  (cytosol)
   Genes: ccv:CCV52592_0433

Subsystem: Citrate cycle (TCA cycle)